One subsystem of S38_minglc_871_04-11-2021 (andreas-wagner-uzh/community-assembly-2022), a genome-scale metabolic model of an organism or community that the file does not name: 5 reactions.
The model file names no subsystems; reactions are grouped by the subsystem or pathway that their identifiers have in BiGG, VMH, KEGG or MetaCyc, so a group may be only a fragment of its pathway.

1. 3,4-Dihydroxy-2-butanone 4-phosphate synthase
   ru5p-D → for + db4p  (cytosol)

2. 6,7-Dimethyl-8-(1-D-ribityl)lumazine:6,7-dimethyl-8-(1-D-ribityl)
   4r5au + db4p → 2 H2O + Phosphate + dmlz  (cytosol)

3. GTP 7,8-8,9-dihydrolase (pyrophosphate-forming)
   3 H2O + GTP → PPi + for + 25drapp  (cytosol)

4. 2,5-Diamino-6-hydroxy-4-(5-phosphoribosylamino)-pyrimidine
   H2O + 25drapp → NH3 + 5apru  (cytosol)

5. CTP:riboflavin 5'-phosphotransferase
   CTP + Riboflavin → fmn + cdp  (cytosol)

Subsystem: Riboflavin metabolism